One subsystem of AGORA2 Escherichia coli DEC6E, a genome-scale metabolic model of Escherichia coli DEC6E, version 2.01: 6 reactions and 2 genes.

- Cholate + Nicotinamide adenine dinucleotide ⇌ 3alpha,12alpha-Dihydroxy-7-oxo-5beta-cholanate + proton + Nicotinamide adenine dinucleotide - reduced in the cytosol. 7-alpha-hydroxysteroid dehydrogenase, no gene assigned.
- Cholate [periplasm] + Nicotinamide adenine dinucleotide [cytosol] ⇌ 3alpha,12alpha-Dihydroxy-7-oxo-5beta-cholanate [periplasm] + proton [cytosol] + Nicotinamide adenine dinucleotide - reduced [cytosol]. 7-alpha hydroxysteroid dehydrogenase, NAD+ dependent, cholate specific, periplasmatic, no gene assigned.
- chenodeoxycholate [periplasm] + Nicotinamide adenine dinucleotide [cytosol] ⇌ 7-Dehydrochenodeoxycholate [periplasm] + proton [cytosol] + Nicotinamide adenine dinucleotide - reduced [cytosol]. 7-alpha hydroxysteroid dehydrogenase, NAD+ dependent, chenodeoxycholate specific, periplasmatic, no gene assigned.
- Glycodeoxycholic Acid + Water → deoxycholic acid + Glycine + proton in the periplasm. Glycodeoxycholate hydrolysis by bile salt hydrolase (EC 3.5.1.24), periplasmatic, no gene assigned.
- 3alpha,7alpha,12alpha,24-Tetrahydroxy-5beta-cholestanoyl-CoA + Nicotinamide adenine dinucleotide ⇌ 3alpha,7alpha,12alpha-trihydroxy-24-oxo-5beta-cholestan-26-oyl-CoA(4-) + proton + Nicotinamide adenine dinucleotide - reduced in the cytosol. rxn03289, encoded by BB92_RS03215 or BB92_RS10620.
- Water + Taurodeoxycholic acid → deoxycholic acid + Taurine in the periplasm. Taurodeoxycholate hydrolysis by bile salt hydrolase (EC 3.5.1.24), periplasmatic, no gene assigned.

Genes: BB92_RS03215, BB92_RS10620

Subsystem: Bile acid metabolism